Pentose and glucuronate interconversions in an organism or community that the file does not name
Subsystem of Phyllobacterium_sp_MAG_01_testmultiplegenomes (TheMEMOLab/SalmonMicrobialGenomeAtlas_SMGA), a genome-scale metabolic model of an organism or community that the file does not name. It holds 12 reactions and 15 genes.

reaction | equation | compartment | EC | gene rule | PMID
25DOPOX: 2,5-dioxopentanoate:NADP+ 5-oxidoreductase | 2,5-Dioxopentanoate + H2O + NADP+ ⇌ 2-Oxoglutarate + 2 H+ + NADPH | cytosol | - | Phyllobacterium_sp._MAG_01__testmultiplegenomes.RAST.CDS.1062 | -
A5PISO: arabinose-5-phosphate isomerase | D-ribulose 5-phosphate(2-) ⇌ D-Arabinose 5-phosphate | cytosol | 5.3.1.13 | Phyllobacterium_sp._MAG_01__testmultiplegenomes.RAST.CDS.3162 | -
DOGDH: 2-deoxy-D-gluconate 3-dehydrogenase | 2-Deoxy-D-gluconate + NAD+ ⇌ 3-Dehydro-2-deoxy-D-gluconate + H+ + NADH | cytosol | - | Phyllobacterium_sp._MAG_01__testmultiplegenomes.RAST.CDS.2108 | -
GUI1: glucuronate isomerase (D-glucuronate) | D-glucuronate ⇌ D-Fructuronate | cytosol | 5.3.1.12 | Phyllobacterium_sp._MAG_01__testmultiplegenomes.RAST.CDS.3833 or Phyllobacterium_sp._MAG_01__testmultiplegenomes.RAST.CDS.3835 | -
MANAO: Mannonate oxidoreductase | D-Mannonate + NAD+ ⇌ D-Fructuronate + H+ + NADH | cytosol | 1.1.1.57 | Phyllobacterium_sp._MAG_01__testmultiplegenomes.RAST.CDS.3834 | -
GUI2: glucuronate isomerase (D-galacturonate) | D-Galacturonate ⇌ D-Tagaturonate | cytosol | 5.3.1.12 | Phyllobacterium_sp._MAG_01__testmultiplegenomes.RAST.CDS.3835 or Phyllobacterium_sp._MAG_01__testmultiplegenomes.RAST.CDS.3833 | -
MNNH: D-mannonate hydrolyase | D-Mannonate → 2-Dehydro-3-deoxy-D-gluconate + H2O | cytosol | 4.2.1.8 | Phyllobacterium_sp._MAG_01__testmultiplegenomes.RAST.CDS.38 or Phyllobacterium_sp._MAG_01__testmultiplegenomes.RAST.CDS.3830 | -
DDGLK: 2-dehydro-3-deoxygluconokinase | 2-Dehydro-3-deoxy-D-gluconate + ATP → 2-Dehydro-3-deoxy-D-gluconate 6-phosphate + ADP + H+ | cytosol | 2.7.1.178, 2.7.1.45 | Phyllobacterium_sp._MAG_01__testmultiplegenomes.RAST.CDS.1791 | -
DGC3D2: 2-deoxy-D-gluconate 3-dehydrogenase | 2-Dehydro-3-deoxy-D-gluconate + NAD+ ⇌ 2,5-Diketo-3-deoxy-D-gluconate + H+ + NADH | cytosol | - | Phyllobacterium_sp._MAG_01__testmultiplegenomes.RAST.CDS.2108 | -
PRKIN: ATP:D-ribulose-5-phosphate 1-phosphotransferase | ATP + D-ribulose 5-phosphate(2-) ⇌ ADP + H+ + D-Ribulose 1,5-bisphosphate | cytosol | - | Phyllobacterium_sp._MAG_01__testmultiplegenomes.RAST.CDS.2667 or Phyllobacterium_sp._MAG_01__testmultiplegenomes.RAST.CDS.2666 | -
UDPGDr: UDPglucoseNAD+ oxidoreductase | H2O + 2 NAD+ + UDPglucose ⇌ 3 H+ + 2 NADH + UDP-D-glucuronate | cytosol | - | Phyllobacterium_sp._MAG_01__testmultiplegenomes.RAST.CDS.4233 or Phyllobacterium_sp._MAG_01__testmultiplegenomes.RAST.CDS.1587 or Phyllobacterium_sp._MAG_01__testmultiplegenomes.RAST.CDS.3066 | -
XYLI1: xylose isomerase | aldehydo-D-xylose ⇌ D-xylulose | cytosol | 5.3.1.5 | Phyllobacterium_sp._MAG_01__testmultiplegenomes.RAST.CDS.1708 | -

Genes: Phyllobacterium_sp._MAG_01__testmultiplegenomes.RAST.CDS.1062, Phyllobacterium_sp._MAG_01__testmultiplegenomes.RAST.CDS.3162, Phyllobacterium_sp._MAG_01__testmultiplegenomes.RAST.CDS.1791, Phyllobacterium_sp._MAG_01__testmultiplegenomes.RAST.CDS.2108, Phyllobacterium_sp._MAG_01__testmultiplegenomes.RAST.CDS.3833, Phyllobacterium_sp._MAG_01__testmultiplegenomes.RAST.CDS.3835, Phyllobacterium_sp._MAG_01__testmultiplegenomes.RAST.CDS.3834, Phyllobacterium_sp._MAG_01__testmultiplegenomes.RAST.CDS.38, Phyllobacterium_sp._MAG_01__testmultiplegenomes.RAST.CDS.3830, Phyllobacterium_sp._MAG_01__testmultiplegenomes.RAST.CDS.2667, Phyllobacterium_sp._MAG_01__testmultiplegenomes.RAST.CDS.2666, Phyllobacterium_sp._MAG_01__testmultiplegenomes.RAST.CDS.4233, Phyllobacterium_sp._MAG_01__testmultiplegenomes.RAST.CDS.1587, Phyllobacterium_sp._MAG_01__testmultiplegenomes.RAST.CDS.3066, Phyllobacterium_sp._MAG_01__testmultiplegenomes.RAST.CDS.1708